PWY-8440 in an organism or community that the file does not name
Subsystem of SRR22360819_bin.12 (ParkinsonLab/Chicken_microbiome), a genome-scale metabolic model of an organism or community that the file does not name. It holds 11 reactions and 3 genes.

1. Adenosine:phosphate alpha-D-ribosyltransferase (rxn01138_c0), EC 2.4.2.1
   Phosphate + Adenosine <=> Ribose 1-phosphate + Adenine  (cytosol)
   Genes: k141_22412_10390_9653

2. Deoxyadenosine:orthophosphate ribosyltransferase (rxn01859_c0), EC 2.4.2.1
   Phosphate + Deoxyadenosine <=> Adenine + deoxyribose-1-phosphate  (cytosol)
   Genes: k141_22412_10390_9653

3. Deoxyguanosine:orthophosphate ribosyltransferase (rxn01446_c0), EC 2.4.2.2, 2.4.2.4
   Phosphate + Deoxyguanosine <=> deoxyribose-1-phosphate + Guanine  (cytosol)
   Genes: k141_22412_10390_9653 or k141_2346_23025_24305 or k141_60914_5815_4622

4. guanosine:phosphate alpha-D-ribosyltransferase (rxn01548_c0), EC 2.4.2.1
   Phosphate + Guanosine <=> Ribose 1-phosphate + Guanine  (cytosol)
   Genes: k141_22412_10390_9653

5. inosine:phosphate alpha-D-ribosyltransferase (rxn01358_c0), EC 2.4.2.1
   Phosphate + Inosine <=> Ribose 1-phosphate + HYXN  (cytosol)
   Genes: k141_22412_10390_9653

6. Deoxyinosine:orthophosphate ribosyltransferase (rxn01985_c0), EC 2.4.2.2, 2.4.2.4
   Phosphate + Deoxyinosine <=> deoxyribose-1-phosphate + HYXN  (cytosol)
   Genes: k141_22412_10390_9653 or k141_2346_23025_24305 or k141_60914_5815_4622

7. deoxyuridine:orthophosphate 2-deoxy-D-ribosyltransferase (rxn01799_c0), EC 2.4.2.2, 2.4.2.4
   Phosphate + Deoxyuridine <=> Uracil + deoxyribose-1-phosphate  (cytosol)
   Genes: k141_22412_10390_9653 or k141_2346_23025_24305 or k141_60914_5815_4622

8. purine-nucleoside:phosphate ribosyltransferase (rxn01684_c0), EC 2.4.2.1
   Phosphate + Nebularine <=> Ribose 1-phosphate + Purine  (cytosol)
   Genes: k141_22412_10390_9653

9. N-Ribosylnicotinamide:orthophosphate ribosyltransferase (rxn01646_c0), EC 2.4.2.1
   Phosphate + N-Ribosylnicotinamide => H+ + Ribose 1-phosphate + Nicotinamide  (cytosol)
   Genes: k141_22412_10390_9653

10. Nicotinate D-ribonucleoside:orthophosphate ribosyltransferase (rxn01647_c0), EC 2.4.2.1
   Phosphate + Nicotinate D-ribonucleoside => H+ + Ribose 1-phosphate + Niacin  (cytosol)
   Genes: k141_22412_10390_9653

11. Xanthosine:orthophosphate ribosyltransferase (rxn01649_c0), EC 2.4.2.1
   Phosphate + Xanthosine => Ribose 1-phosphate + XAN  (cytosol)
   Genes: k141_22412_10390_9653